Pathway: Glycine, serine and threonine metabolism - Brucella suis ATCC 23445
KEGG pathway bmt00260
Organism: Brucella suis ATCC 23445 (Prokaryotes > Bacteria > Alphaproteobacteria > Brucella)
Derived from the reference map by orthology, which does not show that the pathway is active here.
Class: Metabolism > Amino acid metabolism

Serine is derived from 3-phospho-D-glycerate, an intermediate of glycolysis, and glycine is derived from serine. Threonine is an essential amino acid, which animals cannot synthesize. In bacteria and plants, threonine is derived from aspartate.

Threonine biosynthesis, aspartate => homoserine => threonine (module M00018, complete in this genome)
1) L-Aspartate => 4-Phospho-L-aspartate. ATP + L-Aspartate <=> ADP + 4-Phospho-L-aspartate (R00480, EC 2.7.2.4). Catalysed by aspartate kinase: BSUIS_A1712.
2) 4-Phospho-L-aspartate => L-Aspartate 4-semialdehyde. L-Aspartate 4-semialdehyde + Orthophosphate + NADP+ <=> 4-Phospho-L-aspartate + NADPH + H+ (R02291, EC 1.2.1.11). Catalysed by aspartate-semialdehyde dehydrogenase: asd (BSUIS_B0879).
3) L-Aspartate 4-semialdehyde <=> L-Homoserine. L-Homoserine + NAD+ <=> L-Aspartate 4-semialdehyde + NADH + H+ (R01773, EC 1.1.1.3). Catalysed by homoserine dehydrogenase: BSUIS_A1323. Alternatively: L-Homoserine + NADP+ <=> L-Aspartate 4-semialdehyde + NADPH + H+ (R01775, EC 1.1.1.3). Catalysed by homoserine dehydrogenase: BSUIS_A1323.
4) L-Homoserine => O-Phospho-L-homoserine. ATP + L-Homoserine <=> ADP + O-Phospho-L-homoserine (R01771, EC 2.7.1.39). Catalysed by homoserine kinase type II: thrB (BSUIS_A0503).
5) O-Phospho-L-homoserine => L-Threonine. O-Phospho-L-homoserine + H2O <=> L-Threonine + Orthophosphate (R01466, EC 4.2.3.1). Catalysed by threonine synthase: thrC (BSUIS_A0511).

Serine biosynthesis, glycerate-3P => serine (module M00020, complete in this genome)
1) 3-Phospho-D-glycerate <=> 3-Phosphonooxypyruvate. 3-Phospho-D-glycerate + NAD+ <=> 3-Phosphonooxypyruvate + NADH + H+ (R01513, EC 1.1.1.95). Catalysed by D-3-phosphoglycerate dehydrogenase / 2-oxoglutarate reductase: serA (BSUIS_B1160), BSUIS_B0454.
2) 3-Phosphonooxypyruvate <=> O-Phospho-L-serine. O-Phospho-L-serine + 2-Oxoglutarate <=> 3-Phosphonooxypyruvate + L-Glutamate (R04173, EC 2.6.1.52). Catalysed by phosphoserine aminotransferase: BSUIS_B1162.
3) O-Phospho-L-serine => L-Serine. O-Phospho-L-serine + H2O <=> L-Serine + Orthophosphate (R00582, EC 3.1.3.3). Catalysed by phosphoserine phosphatase: serB (BSUIS_A1442).

Betaine biosynthesis, choline => betaine (module M00555, complete in this genome)
1) Choline => Betaine aldehyde. Choline + Acceptor <=> Betaine aldehyde + Reduced acceptor (R01025, EC 1.1.99.1). Catalysed by choline dehydrogenase: betA (BSUIS_A0581).
2) Betaine aldehyde => Betaine. Betaine aldehyde + NAD+ + H2O <=> Betaine + NADH + 2 H+ (R02565, EC 1.2.1.8). Catalysed by betaine-aldehyde dehydrogenase: betB (BSUIS_A0580). Alternatively: Betaine aldehyde + NADP+ + H2O <=> Betaine + NADPH + 2 H+ (R02566, EC 1.2.1.8). Catalysed by betaine-aldehyde dehydrogenase: betB.

Glycine cleavage system (module M00621, complete in this genome)
1) Glycine + Lipoylprotein <=> [Protein]-S8-aminomethyldihydrolipoyllysine + CO2 (R03425, EC 1.4.4.2). Catalysed by glycine cleavage system P protein (glycine dehydrogenase): gcvP (BSUIS_B0715).
2) [Protein]-S8-aminomethyldihydrolipoyllysine + Tetrahydrofolate <=> Dihydrolipoylprotein + 5,10-Methylenetetrahydrofolate + Ammonia (R04125, EC 2.1.2.10). Catalysed by glycine cleavage system T protein (aminomethyltransferase): gcvT (BSUIS_B0717).
3) Dihydrolipoylprotein => Lipoylprotein. Dihydrolipoylprotein + NAD+ <=> Lipoylprotein + NADH + H+ (R03815, EC 1.8.1.4). Catalysed by dihydrolipoyl dehydrogenase: lpdA (BSUIS_A1758), lpdA (BSUIS_A1175), lpdA (BSUIS_B0522).
4) From the substrate of step 2: Glycine + Tetrahydrofolate => Ammonia + 5,10-Methylenetetrahydrofolate. Glycine + Tetrahydrofolate + NAD+ <=> 5,10-Methylenetetrahydrofolate + Ammonia + CO2 + NADH + H+ (R01221, EC 1.4.1.27). Catalysed by glycine cleavage system P protein (glycine dehydrogenase): gcvP; dihydrolipoyl dehydrogenase: lpdA; glycine cleavage system T protein (aminomethyltransferase): gcvT; glycine cleavage system H protein: gcvH (BSUIS_B0716).

Betaine degradation, bacteria, betaine => pyruvate (module M00975, partly present)
1) Betaine => N,N-Dimethylglycine. Betaine + NADH + H+ + Oxygen <=> N,N-Dimethylglycine + NAD+ + Formaldehyde + H2O (R13016, EC 1.14.13.251). Catalysed by glycine betaine monooxygenase A: BSUIS_A1514; glycine betaine monooxygenase B: BSUIS_A1515.
2) N,N-Dimethylglycine => Sarcosine. Reaction R01564 or R01565 or R13028. No gene is listed for this step.
3) Sarcosine => Glycine. Sarcosine + H2O + Oxygen <=> Glycine + Formaldehyde + Hydrogen peroxide (R00610, EC 1.5.3.1). Catalysed by sarcosine oxidase, subunit beta: BSUIS_A0229; sarcosine oxidase, subunit delta: BSUIS_A0230; sarcosine oxidase, subunit gamma: BSUIS_A0232. Alternatively: Sarcosine + Tetrahydrofolate + Oxygen <=> Glycine + 5,10-Methylenetetrahydrofolate + Hydrogen peroxide (R12967, EC 1.5.3.24). Catalysed by sarcosine oxidase, subunit beta: BSUIS_A0229; sarcosine oxidase, subunit delta: BSUIS_A0230; sarcosine oxidase, subunit gamma: BSUIS_A0232.
4) Glycine <=> L-Serine. 5,10-Methylenetetrahydrofolate + Glycine + H2O <=> Tetrahydrofolate + L-Serine (R00945, EC 2.1.2.1). Catalysed by glycine hydroxymethyltransferase: glyA (BSUIS_A0799).
5) L-Serine => Pyruvate. L-Serine <=> Pyruvate + Ammonia (R00220, EC 4.3.1.17, 4.3.1.19). Catalysed by L-serine dehydratase: sdaA (BSUIS_A1223); threonine dehydratase: ilvA (BSUIS_A1095).

Further reactions
Glycine => 5-Aminolevulinate. Succinyl-CoA + Glycine <=> 5-Aminolevulinate + CoA + CO2 (R00830, EC 2.3.1.37). Catalysed by 5-aminolevulinate synthase: hemA (BSUIS_A0348).
L-Threonine => 2-Oxobutanoate. L-Threonine <=> 2-Oxobutanoate + Ammonia (R00996, EC 4.3.1.19). Catalysed by threonine dehydratase: ilvA.
L-Serine => Phosphatidylserine. CDP-diacylglycerol + L-Serine <=> CMP + Phosphatidylserine (R01800, EC 2.7.8.8). Catalysed by CDP-diacylglycerol---serine O-phosphatidyltransferase: pssA (BSUIS_A0470).
L-Serine => L-Tryptophan. L-Serine + Indoleglycerol phosphate <=> L-Tryptophan + D-Glyceraldehyde 3-phosphate + H2O (R02722, EC 4.2.1.20). Catalysed by tryptophan synthase alpha chain: trpA (BSUIS_A1948); tryptophan synthase beta chain: trpB (BSUIS_A1950).
D-Glycerate <=> Hydroxypyruvate. D-Glycerate + NAD+ <=> Hydroxypyruvate + NADH + H+ (R01388, EC 1.1.1.81). Catalysed by glyoxylate/hydroxypyruvate reductase: BSUIS_A0005.
D-Glycerate <=> Hydroxypyruvate. D-Glycerate + NADP+ <=> Hydroxypyruvate + NADPH + H+ (R01392, EC 1.1.1.79, 1.1.1.81). Catalysed by glyoxylate/hydroxypyruvate reductase: BSUIS_A0005.
D-Glycerate => 2-Phospho-D-glycerate. D-Glycerate + ATP <=> 2-Phospho-D-glycerate + ADP (R08572, EC 2.7.1.165). Catalysed by glycerate 2-kinase: ttuD (BSUIS_A0386).
2-Phospho-D-glycerate <=> 3-Phospho-D-glycerate (R01518, EC 5.4.2.11). Catalysed by 2,3-bisphosphoglycerate-dependent phosphoglycerate mutase: BSUIS_B1047.

Modules complete in this genome
Serine biosynthesis, glycerate-3P => serine (M00020)
Threonine biosynthesis, aspartate => homoserine => threonine (M00018)
Betaine biosynthesis, choline => betaine (M00555)
Glycine cleavage system (M00621)
